One subsystem of KBase model GCF_000772105.1, a genome-scale metabolic model of Vibrio tubiashii ATCC 19109: 5 reactions and 7 genes.
The model file names no subsystems; reactions are grouped by the subsystem or pathway that their identifiers have in BiGG, VMH, KEGG or MetaCyc, so a group may be only a fragment of its pathway.

1. Biotin synthase, EC 2.8.1.6
   S-Adenosyl-L-methionine + S + Dethiobiotin -> L-Methionine + H+ + BIOT + 5'-Deoxyadenosine  (cytosol)
   Genes: bioB

2. 2C-methyl-D-erythritol 2,4 cyclodiphosphate dehydratase
   NADH + H+ + 2-C-methyl-D-erythritol2-4-cyclodiphosphate -> H2O + NAD + 1-Hydroxy-2-methyl-2-butenyl 4-diphosphate  (cytosol)
   Genes: ispG

3. protoporphyrinogen oxidase (anaerobic), EC 1.3.3.4
   3 Fumarate + ProtoporphyrinogenIX <-> 3 Succinate + Protoporphyrin  (cytosol)
   Genes: hemG

4. S-adenosylmethione:2-demethylmenaquinone methyltransferase
   S-Adenosyl-L-methionine + 2-Demethylmenaquinone 8 -> S-Adenosyl-homocysteine + H+ + Menaquinone 8  (cytosol)
   Genes: IX91_RS07350

5. thiazole phosphate synthesis
   ATP + L-Tyrosine + L-Cysteine + 1-deoxy-D-xylulose5-phosphate -> H2O + CO2 + PPi + AMP + L-Alanine + 2 H+ + 4-Methyl-5--2-phosphoethyl-thiazole + 4-Hydroxy-benzylalcohol  (cytosol)
   Genes: thiS and IX91_RS14920 and thiF

Genes: bioB, ispG, hemG, IX91_RS07350, thiS, IX91_RS14920, thiF

Subsystem: Cofactor and Prosthetic Group Biosynthesis